One subsystem of AGORA2 Streptococcus mutans TCI 163, a genome-scale metabolic model of Streptococcus mutans TCI 163, version 2.01: 18 reactions.

reaction | equation | compartment | EC | gene rule | PMID
Chorismate pyruvate lyase | chorismate → 4-hydroxybenzoate + Pyruvate | cytosol | 4.1.3.40 | - | -
Hydroxybenzoate octaprenyltransferase | 4-hydroxybenzoate + all-trans-Octaprenyl diphosphate → 3-Octaprenyl-4-hydroxybenzoate + Diphosphate | cytosol | 2.5.1.39 | - | -
Octaprenyl-hydroxybenzoate decarboxylase | 3-Octaprenyl-4-hydroxybenzoate + H+ → 2-Octaprenylphenol + CO2 | cytosol | 4.1.1.- | - | -
2-Octaprenylphenol hydroxylase (anaerobic) | 2-Octaprenylphenol + 2 ATP + 3 H2O + NAD+ → 2-Octaprenyl-6-hydroxyphenol + 2 ADP + 3 H+ + NADH + 2 phosphate | cytosol | - | - | -
2-octaprenyl-6-hydroxyphenol methylase | 2-Octaprenyl-6-hydroxyphenol + S-Adenosyl-L-methionine → 2-Octaprenyl-6-methoxyphenol + S-Adenosyl-L-homocysteine + H+ | cytosol | 2.1.1.222, 2.1.1.64 | - | -
2-octaprenyl-6-methoxyphenol hydroxylase (anaerobic) | 2-Octaprenyl-6-methoxyphenol + 2 ATP + 3 H2O + NAD+ → 2-Octaprenyl-6-methoxy-1,4-benzoquinol + 2 ADP + 3 H+ + NADH + 2 phosphate | cytosol | 1.14.13.- | - | -
2-Octaprenyl-6-methoxy-benzoquinol methylase | 2-Octaprenyl-6-methoxy-1,4-benzoquinol + S-Adenosyl-L-methionine → 2-Octaprenyl-3-methyl-6-methoxy- 1,4-benzoquinol + S-Adenosyl-L-homocysteine + H+ | cytosol | 2.1.1.201 | - | -
2-Octaprenyl-3-methyl-6-methoxy-1,4-benzoquinol hydroxylase (anaerobic) | 2-Octaprenyl-3-methyl-6-methoxy- 1,4-benzoquinol + 2 ATP + 3 H2O + NAD+ → 2-Octaprenyl-3-methyl-5-hydroxy-6-methoxy-1,4-benzoquinol + 2 ADP + 3 H+ + NADH + 2 phosphate | cytosol | 1.14.13.- | - | -
3-Dimethylubiquinonol 3-methyltransferase | 2-Octaprenyl-3-methyl-5-hydroxy-6-methoxy-1,4-benzoquinol + S-Adenosyl-L-methionine → S-Adenosyl-L-homocysteine + H+ + Ubiquinol-8 | cytosol | 2.1.1.64 | - | -
S-adenosylmethione:2-demthylmenaquinone methyltransferase (menaquinone 7), reversed | S-Adenosyl-L-homocysteine + H+ + Menaquinone 7 → 2-Demethylmenaquinone 7 + S-Adenosyl-L-methionine | cytosol | 2.1.1.163 | - | -
1,4-dihydroxy-2-naphthoate polyprenyltransferase | 2-Demethylmenaquinone 7 + CO2 + NADH + Diphosphate → 1,4-Dihydroxy-2-naphthoate + all-trans-Heptaprenyl diphosphate + NAD+ | cytosol | 2.5.1.74 | - | -
1,4-dihydroxy-2-naphthoate octaprenyltransferase | 1,4-Dihydroxy-2-naphthoate + H+ + all-trans-Octaprenyl diphosphate → 2-Demethylmenaquinol 8 + CO2 + Diphosphate | cytosol | 2.5.1.74 | - | -
S-adenosylmethione:2-demthylmenaquinone methyltransferase (menaquinone 8) | 2-Demethylmenaquinone 8 + S-Adenosyl-L-methionine → S-Adenosyl-L-homocysteine + H+ + Menaquinone 8 | cytosol | - | - | -
2 succinyl 6 hydroxy 2 4 cyclohexadiene 1 carboxylate synthase | 2-Oxoglutarate + H+ + Isochorismate ⇌ 2-Succinyl-6-hydroxy-2,4-cyclohexadiene-1-carboxylate + CO2 + Pyruvate | cytosol | 4.2.99.20, 2.2.1.9 | - | -
O-succinylbenzoate-CoA synthase | 2-Succinyl-6-hydroxy-2,4-cyclohexadiene-1-carboxylate → H2O + o-Succinylbenzoate | cytosol | 4.2.1.- | - | -
o-succinylbenzoate-CoA ligase | ATP + CoA + o-Succinylbenzoate → AMP + Diphosphate + O-Succinylbenzoyl-CoA | cytosol | 6.2.1.26 | - | -
naphthoate synthase | O-Succinylbenzoyl-CoA → CoA + 1,4-Dihydroxy-2-naphthoate | cytosol | 4.1.3.36 | - | -
isochorismate synthase | chorismate ⇌ Isochorismate | cytosol | 5.4.99.6 | - | -

Subsystem: Ubiquinone and other terpenoid-quinone biosynthesis